Cardiolipin Biosynthesis CL(a-13:0/i-24:0/i-17:0/i-14:0) (SMP0049005, PW049913)

Organism: Homo sapiens
Category: Disease

Description:
Cardiolipin (CL) is an important component of the inner mitochondrial membrane where it constitutes about 20% of the total lipid composition. It is essential for the optimal function of numerous enzymes that are involved in mitochondrial energy metabolism. (Wikipedia) Cardiolipin biosynthesis occurs mainly in the mitochondria, but there also exists an alternative synthesis route for CDP-diacylglycerol that takes place in the endoplasmic reticulum. This second route may supplement this pathway. All membrane-localized enzymes are coloured dark green in the image. First, dihydroxyacetone phosphate (or glycerone phosphate) from glycolysis is used by the cytosolic enzyme glycerol-3-phosphate dehydrogenase [NAD(+)] to synthesize sn-glycerol 3-phosphate. Second, the mitochondrial outer membrane enzyme glycerol-3-phosphate acyltransferase esterifies an acyl-group to the sn-1 position of sn-glycerol 3-phosphate to form 1-acyl-sn-glycerol 3-phosphate (lysophosphatidic acid or LPA). Third, the enzyme 1-acyl-sn-glycerol-3-phosphate acyltransferase converts LPA into phosphatidic acid (PA or 1,2-diacyl-sn-glycerol 3-phosphate) by esterifying an acyl-group to the sn-2 position of the glycerol backbone. PA is then transferred to the inner mitochondrial membrane to continue cardiolipin synthesis. Fourth, magnesium-dependent phosphatidate cytidylyltransferase catalyzes the conversion of PA into CDP-diacylglycerol. Fifth, CDP-diacylglycerol--glycerol-3-phosphate 3-phosphatidyltransferase synthesizes phosphatidylglycerophosphate (PGP). Sixth, phosphatidylglycerophosphatase and protein-tyrosine phosphatase dephosphorylates PGP to form phosphatidylglycerol (PG). Last, cardiolipin synthase catalyzes the synthesis of cardiolipin by transferring a phosphatidyl group from a second CDP-diacylglycerol to PG. It requires a divalent metal cation cofactor. Newly synthesized cardiolipins undergo remodeling, a process carried out by the enzyme tafazzin. A mutated tafazzin gene disrupts this post-synthetic remodeling and causes Barth syndrome (BTHS), an X-linked human disease (PMID: 16973164). BTHS patients seem to lack acyl specificity and consequently, many potential cardiolipin species can exist (PMID: 16226238).

Proteins:
Phosphatidate cytidylyltransferase 2 (CDS2, O95674); Cardiolipin synthase (CRLS1, Q9UJA2); CDP-diacylglycerol--glycerol-3-phosphate 3-phosphatidyltransferase, mitochondrial (PGS1, Q32NB8); Glycerol-3-phosphate acyltransferase 1, mitochondrial (GPAM, Q9HCL2); Glycerol-3-phosphate dehydrogenase [NAD(+)], cytoplasmic (GPD1, P21695); Phosphatidylglycerophosphatase and protein-tyrosine phosphatase 1 (PTPMT1, Q8WUK0); 1-acyl-sn-glycerol-3-phosphate acyltransferase epsilon (AGPAT5, Q9NUQ2)

Metabolites:
Anteisotridecanoyl-CoA; CDP-DG(a-13:0/i-24:0); CDP-DG(i-17:0/i-14:0); CL(a-13:0/i-24:0/i-17:0/i-14:0); Coenzyme A; Cytidine monophosphate; Cytidine triphosphate; Dihydroxyacetone phosphate; Glycerol 3-phosphate; Hydrogen Ion; Isotetracosanoyl-CoA; LPA(a-13:0/0:0); NAD; NADH; PA(a-13:0/i-24:0); PG(a-13:0/i-24:0); PGP(a-13:0/i-24:0); Phosphate; Pyrophosphate; Water

Reactions and transport:
1. NADH + Dihydroxyacetone phosphate + Hydrogen Ion => NAD + Glycerol 3-phosphate; enzyme: Glycerol-3-phosphate dehydrogenase [NAD(+)], cytoplasmic (GPD1)
2. Anteisotridecanoyl-CoA + Glycerol 3-phosphate => Coenzyme A + LPA(a-13:0/0:0); enzyme: Glycerol-3-phosphate acyltransferase 1, mitochondrial (GPAM)
3. Isotetracosanoyl-CoA + LPA(a-13:0/0:0) => Coenzyme A + PA(a-13:0/i-24:0); enzyme: 1-acyl-sn-glycerol-3-phosphate acyltransferase epsilon (AGPAT5)
4. PA(a-13:0/i-24:0) + Cytidine triphosphate => CDP-DG(a-13:0/i-24:0) + Pyrophosphate; enzyme: Phosphatidate cytidylyltransferase 2 (CDS2); EC 2.7.7.41
5. CDP-DG(a-13:0/i-24:0) + Glycerol 3-phosphate => Cytidine monophosphate + PGP(a-13:0/i-24:0); enzyme: CDP-diacylglycerol--glycerol-3-phosphate 3-phosphatidyltransferase, mitochondrial (PGS1); EC 2.7.8.5
6. Water + PGP(a-13:0/i-24:0) => PG(a-13:0/i-24:0) + Phosphate; enzyme: Phosphatidylglycerophosphatase and protein-tyrosine phosphatase 1 (PTPMT1)
7. CDP-DG(i-17:0/i-14:0) + PG(a-13:0/i-24:0) => Cytidine monophosphate + CL(a-13:0/i-24:0/i-17:0/i-14:0); enzyme: Cardiolipin synthase (CRLS1)

Linked pathways:
Glycolysis via Dihydroxyacetone phosphate

References:
PMID 16678169, PMID 21173190, PMID 22409430, PMID 18238778, PMID 16460752, PMID 24549054, PMID 7772607, PMID 14702039, PMID 17974005